pyridoxal 5'-phosphate salvage I in an organism or community that the file does not name
Subsystem of bin_019 (David-Lee86/min-com-choc), a genome-scale metabolic model of an organism or community that the file does not name. It holds 6 reactions and 4 genes.

1. Pyridoxine:NADP+ 4-oxidoreductase
   NADP+ + pyridoxine ⇌ H+ + NADPH + pyridoxal  (cytosol)
   Genes: (bin_019_contig31_156687_157703_+) or (bin_019_contig15_219369_220226_+)

2. ATP:pyridoxal 5'-phosphotransferase
   pyridoxal + ATP → pyridoxal 5'-phosphate + H+ + ADP  (cytosol)
   Genes: bin_019_contig15_800_1663_+

3. ATP:pyridoxal 5'-phosphotransferase
   ATP + pyridoxine → H+ + ADP + pyridoxine 5'-phosphate  (cytosol)
   Genes: bin_019_contig15_800_1663_+

4. Pyridoxine 5-phosphate:oxygen oxidoreductase (deaminating)
   dioxygen + pyridoxine 5'-phosphate → hydrogen peroxide + pyridoxal 5'-phosphate  (cytosol)
   Genes: bin_019_contig13_37521_38180_+

5. ATP:pyridoxal 5'-phosphotransferase
   ATP + pyridoxamine → H+ + ADP + pyridoxamine 5'-phosphate  (cytosol)
   Genes: bin_019_contig15_800_1663_+

6. Pyridoxamine-5'-phosphate:oxygen oxidoreductase (deaminating)
   dioxygen + H2O + pyridoxamine 5'-phosphate → ammonium + hydrogen peroxide + pyridoxal 5'-phosphate  (cytosol)
   Genes: bin_019_contig13_37521_38180_+